Terpenoid backbone biosynthesis in an organism or community that the file does not name
Subsystem of SRR9274656.asm1 (Gibbons-Lab/2021_microbiome_course_data), a genome-scale metabolic model of an organism or community that the file does not name. It holds 4 reactions and 3 genes.
The model file names no subsystems; reactions are grouped by the subsystem or pathway that their identifiers have in BiGG, VMH, KEGG or MetaCyc, so a group may be only a fragment of its pathway.

- Geranylgeranyl diphosphate + Isopentenyl diphosphate → All trans Pentaprenyl diphosphate + Diphosphate in the cytosol. Geranylgeranyltranstransferase (EC 2.5.1.81), encoded by k141_13_246 or k141_34_66. Rhea 25694, 25695; KEGG R07475; MetaNetX MNXR100137.
- Isopentenyl diphosphate + All trans Pentaprenyl diphosphate → All trans Hexaprenyl diphosphate + Diphosphate in the cytosol. Trans pentaprenyltranstransferase (EC 2.5.1.-), encoded by k141_13_246. Rhea 22632, 22633; KEGG R05613; MetaNetX MNXR103150.
- 2-C-methyl-D-erythritol 2,4-cyclodiphosphate + Reduced ferredoxin + H+ ⇌ Oxidized ferredoxin + 1-hydroxy-2-methyl-2-(E)-butenyl 4-diphosphate + H2O in the cytosol. MECDPDH4E, encoded by k141_30_219.
- 2-C-methyl-D-erythritol 2,4-cyclodiphosphate + NADPH → 1-hydroxy-2-methyl-2-(E)-butenyl 4-diphosphate + H2O + NADP+ in the cytosol. 2C-methyl-D-erythritol 2,4 cyclodiphosphate dehydratase, encoded by k141_30_219. MetaNetX MNXR101451.

Genes: k141_13_246, k141_34_66, k141_30_219